One subsystem of Generic genome-scale metabolic model of Homo sapiens (QuantitativeBiology/ai-hackathon-humangem), a genome-scale metabolic model of Homo sapiens: 18 reactions and 10 genes.

- FAD + linoleoyl-CoA <=> FADH2 + trans,cis,cis-2,9,12-octadecatrienoyl-CoA in the peroxisome. long-chain-acyl-CoA dehydrogenase (linoleoyl-CoA) (EC 1.3.8.8, 1.3.3.6), encoded by ACOX3 or ACOX1. PMID 10407780, 11356167, 8973539.
- H2O + trans,cis,cis-2,9,12-octadecatrienoyl-CoA => (3S)-3-hydroxylinoleoyl-CoA in the peroxisome. enoyl-CoA hydratase (trans,cis,cis-2,9,12-octadecatrienoyl-CoA) (EC 4.2.1.17), encoded by HADHA and EHHADH and ECI1 and ECI2. PMID 9920399, 10407780, 7923814, 9568246.
- (3S)-3-hydroxylinoleoyl-CoA + NAD+ => 3-oxolinoleoyl-CoA + H+ + NADH in the peroxisome. 3-hydroxyacyl-CoA dehydrogenase ((3S)-3-hydroxylinoleoyl-CoA) (EC 1.1.1.35, 1.1.1.211), encoded by ACAA1 and EHHADH and HSD17B4. PMID 7846063.
- 3-oxolinoleoyl-CoA + CoA => acetyl-CoA + cis,cis-palmito-7,10-dienoyl-CoA in the peroxisome. acetyl-CoA C-acyltransferase (3-oxolinoleoyl-CoA) (EC 2.3.1.16), encoded by ACAA1 and MYO5B. PMID 10407780, 9920399, 7923814, 9568246.
- cis,cis-palmito-7,10-dienoyl-CoA + FAD <=> FADH2 + trans,cis,cis-2,7,10-hexadecatrienoyl-CoA in the peroxisome. long-chain-acyl-CoA dehydrogenase (cis,cis-palmito-7,10-dienoyl-CoA) (EC 1.3.8.8, 1.3.3.6), encoded by ACOX3 or ACOX1. PMID 10407780, 11356167, 8973539. MetaNetX MNXR162456.
- H2O + trans,cis,cis-2,7,10-hexadecatrienoyl-CoA => (3S)-3-hydroxy-cis,cis-palmito-7,10-dienoyl-CoA in the peroxisome. enoyl-CoA hydratase (trans,cis,cis-2,7,10-hexadecatrienoyl-CoA) (EC 4.2.1.17), encoded by HADHA and EHHADH and ECI1 and ECI2. PMID 9920399, 9568246, 7923814, 10407780, 7775433, 10407780. MetaNetX MNXR162460.
- (3S)-3-hydroxy-cis,cis-palmito-7,10-dienoyl-CoA + NAD+ => 3-oxo-cis,cis-7,10-hexadecadienoyl-CoA + H+ + NADH in the peroxisome. 3-hydroxyacyl-CoA dehydrogenase (EC 1.1.1.35, 1.1.1.211), encoded by ACAA1 and EHHADH and HSD17B4. PMID 10407780, 7775433. MetaNetX MNXR103515.
- 3-oxo-cis,cis-7,10-hexadecadienoyl-CoA + CoA => acetyl-CoA + (5Z,8Z)-tetradecadienoyl-CoA in the peroxisome. acetyl-CoA C-acyltransferase (3-oxo-cis,cis-7,10-hexadecadienoyl-CoA) (EC 2.3.1.16), encoded by ACAA1 and MYO5B. PMID 10407780, 9568246, 7923814, 9920399, 7775433, 10407780.
- (5Z,8Z)-tetradecadienoyl-CoA + FAD <=> FADH2 + trans-2-cis,cis-5,8-tetradecatrienoyl-CoA in the peroxisome. long-chain-acyl-CoA dehydrogenase (cis,cis-myristo-5,8-dienoyl-CoA) (EC 1.3.8.8, 1.3.3.6), encoded by ACOX3 or ACOX1. PMID 10407780, 11356167, 8973539.
- H2O + trans-2-cis,cis-5,8-tetradecatrienoyl-CoA => 3(S)-hydroxy-(5Z,8Z)-tetradecadienoyl-CoA in the peroxisome. enoyl-CoA hydratase (trans-2-cis,cis-5,8-tetradecatrienoyl-CoA) (EC 4.2.1.17), encoded by HADHA and EHHADH and ECI1 and ECI2. PMID 9920399, 10407780, 7923814, 9568246. MetaNetX MNXR162459.
- 3(S)-hydroxy-(5Z,8Z)-tetradecadienoyl-CoA + NAD+ => 3-oxo-cis,cis-5,8-tetradecadienoyl-CoA + H+ + NADH in the peroxisome. 3-hydroxyacyl-CoA dehydrogenase (3(S)-hydroxy-(5Z,8Z)-tetradecadienoyl-CoA) (EC 1.1.1.35, 1.1.1.211), encoded by ACAA1 and EHHADH and HSD17B4. PMID 11451959. MetaNetX MNXR103516.
- 3-oxo-cis,cis-5,8-tetradecadienoyl-CoA + CoA => acetyl-CoA + cis,cis-3,6-dodecadienoyl-CoA in the peroxisome. acetyl-CoA C-acyltransferase (3-oxo-cis,cis-5,8-tetradecadienoyl-CoA) (EC 2.3.1.16), encoded by ACAA1 or SCP2. PMID 10407780, 9920399, 7923814, 9568246. MetaNetX MNXR162464.
- cis,cis-3,6-dodecadienoyl-CoA => trans,cis-lauro-2,6-dienoyl-CoA in the peroxisome. cis,cis-3,6-Dodecadienoyl-CoA delta3-cis-delta2-trans-isomerase (EC 5.3.3.8), encoded by HADHA and EHHADH and ECI1 and ECI2. PMID 10407780. KEGG R04756; MetaNetX MNXR189175.
- H2O + trans,cis-lauro-2,6-dienoyl-CoA => (3S)-3-hydroxydodec-cis-6-enoyl-CoA in the peroxisome. enoyl-CoA hydratase (trans,cis-lauro-2,6-dienoyl-CoA) (EC 4.2.1.17), encoded by HADHA and EHHADH and ECI1 and ECI2. PMID 9920399, 10407780, 7923814, 9568246. MetaNetX MNXR162458.
- (3S)-3-hydroxydodec-cis-6-enoyl-CoA + NAD+ => 3-oxolaur-6-cis-enoyl-CoA + H+ + NADH in the peroxisome. 3-hydroxyacyl-CoA dehydrogenase ((3S)-3-hydroxydodec-cis-6-enoyl-CoA) (EC 1.1.1.35, 1.1.1.211), encoded by ACAA1 and EHHADH and HSD17B4. MetaNetX MNXR103517.
- 3-oxolaur-6-cis-enoyl-CoA + CoA => 4-cis-decenoyl-CoA + acetyl-CoA in the peroxisome. acetyl-CoA C-acyltransferase (3-oxolaur-6-cis-enoyl-CoA) (EC 2.3.1.16), encoded by ACAA1 and MYO5B. PMID 7923814, 9920399, 10407780, 9568246.
- 4-cis-decenoyl-CoA => 2 H+ + 2-trans-4-cis-decadienoyl-CoA in the peroxisome. acyl-CoA oxidase (4-cis-decenoyl-CoA) (EC 1.3.3.6), encoded by ACOX3 or ACOX1. PMID 8973539, 10407780, 11356167.
- (2E)-decenoyl-CoA <=> trans-3-decenoyl-CoA in the peroxisome. Delta(3)-Delta(2)-enoyl-CoA isomerase ((2E)-decenoyl-CoA) (EC 5.3.3.8), encoded by HADHA and EHHADH and ECI1 and ECI2. Rhea 45752; MetaNetX MNXR151253.

Subsystem: Beta oxidation of di-unsaturated fatty acids (n-6) (peroxisomal)